Cardiolipin Biosynthesis CL(14:0/18:4(6Z,9Z,12Z,15Z)/18:2(9Z,12Z)/20:2(11Z,14Z)) (SMP0201360)

Organism: Homo sapiens
Category: Metabolic

Description
Cardiolipin (CL) is an important component of the inner mitochondrial membrane where it constitutes about 20% of the total lipid composition. It is essential for the optimal function of numerous enzymes that are involved in mitochondrial energy metabolism (Wikipedia). Cardiolipin biosynthesis occurs mainly in the mitochondria, but there also exists an alternative synthesis route for CDP-diacylglycerol that takes place in the endoplasmic reticulum. This second route may supplement this pathway. All membrane-localized enzymes are coloured dark green in the image. First, dihydroxyacetone phosphate (or glycerone phosphate) from glycolysis is used by the cytosolic enzyme glycerol-3-phosphate dehydrogenase [NAD(+)] to synthesize sn-glycerol 3-phosphate. Second, the mitochondrial outer membrane enzyme glycerol-3-phosphate acyltransferase esterifies an acyl-group to the sn-1 position of sn-glycerol 3-phosphate to form 1-acyl-sn-glycerol 3-phosphate (lysophosphatidic acid or LPA). Third, the enzyme 1-acyl-sn-glycerol-3-phosphate acyltransferase converts LPA into phosphatidic acid (PA or 1,2-diacyl-sn-glycerol 3-phosphate) by esterifying an acyl-group to the sn-2 position of the glycerol backbone. PA is then transferred to the inner mitochondrial membrane to continue cardiolipin synthesis. Fourth, magnesium-dependent phosphatidate cytidylyltransferase catalyzes the conversion of PA into CDP-diacylglycerol. Fifth, CDP-diacylglycerol--glycerol-3-phosphate 3-phosphatidyltransferase synthesizes phosphatidylglycerophosphate (PGP). Sixth, phosphatidylglycerophosphatase and protein-tyrosine phosphatase dephosphorylates PGP to form phosphatidylglycerol (PG). Last, cardiolipin synthase catalyzes the synthesis of cardiolipin by transferring a phosphatidyl group from a second CDP-diacylglycerol to PG. It requires a divalent metal cation cofactor.

Reactions among these elements
1. Dihydroxyacetone phosphate + NADH => Glycerol 3-phosphate + NAD; catalyst: Glycerol-3-phosphate dehydrogenase [NAD(+)], cytoplasmic (GPD1)
2. Tetradecanoyl-CoA  + Glycerol 3-phosphate => Coenzyme A + LysoPA(14:0/0:0); catalyst: Glycerol-3-phosphate acyltransferase (GPAM), glycerol-3-phosphate acyltransferase
3. LysoPA(14:0/0:0) + Stearidonoyl-CoA => Coenzyme A + PA(14:0/18:4(6Z,9Z,12Z,15Z)); catalyst: 1-Acyl-sn-glycerol-3-phosphate acyltransferase epsilon

Proteins
Glycerol-3-phosphate dehydrogenase [NAD(+)], cytoplasmic (GPD1, P21695); 1-Acyl-sn-glycerol-3-phosphate acyltransferase epsilon (AGPAT5, Q9NUQ2); Phosphatidate cytidylyltransferase 2 (CDS2, O95674); CDP-diacylglycerol--glycerol-3-phosphate 3-phosphatidyltransferase, mitochondrial (PGS1, Q32NB8); Phosphatidylglycerophosphatase and protein-tyrosine phosphatase 1 (PTPMT1, Q8WUK0); Cardiolipin synthase (CRLS1, Q9UJA2); Glycerol-3-phosphate acyltransferase

Genes in the diagram
GPAM

Metabolites
Coenzyme A; Cytidine monophosphate; Cytidine triphosphate; Dihydroxyacetone phosphate; Glycerol 3-phosphate; Hydrogen Ion; LysoPA(14:0/0:0); NAD; NADH; PA(14:0/18:4(6Z,9Z,12Z,15Z)); PG(16:0/16:0); Phosphate; Pyrophosphate; Stearidonoyl-CoA; Tetradecanoyl-CoA ; Water

References
PMID 16678169, PMID 21173190, PMID 22409430, PMID 16460752, PMID 24549054, PMID 7772607, PMID 14702039, PMID 17974005